AGORA2 Escherichia coli KTE49: Miscellaneous
Organism: Escherichia coli KTE49
17 reactions and 33 genes.

reaction | equation | compartment | EC | gene rule | PMID
ADP:alpha-D-aldose-1-phosphate adenylyltransferase | ADP + beta-L-Aldose 1-phosphate <=> ADP-aldose + phosphate | cytosol | - | WP_001090370.1 | -
Amide hydrolase | Amide + H2O <=> R total + Ammonium | cytosol | - | A1S7_RS00275 or WP_001296627.1 | -
cyclic 2,3-diphosphoglycerate synthase | 2,3-bisphosphonato-D-glycerate(5-) + ATP + H+ <=> ADP + Cyclic 2,3-bisphospho-D-glycerate + phosphate | cytosol | - | WP_001219237.1 or A1S7_RS07020 | -
D-Glyceraldehyde 3-phosphate phosphatase | L-arginine + Glyceraldehyde 3-phosphate <=> H+ + L-N2-(2-Carboxyethyl)arginine + phosphate | cytosol | - | WP_000357259.1 or A1S7_RS04340 | -
Carboxylic Acid Dissociation | CO2 + H2O <=> H+ + Bicarbonate | cytosol | 4.2.1.1 | A1S7_RS20550 or WP_000651599.1 | -
Peptidylproline Cis-Trans-Isomerase | Peptidylproline-(Omega=0) <=> Peptidylproline-(Omega=180) | cytosol | 5.2.1.8 | WP_000861334.1 | -
Histone Acetyltransferase | Histone-N6-Acetyl-L-Lysine + CoA <=> Histone-L-Lysine + Acetyl-CoA | cytosol | 2.3.1.48 | WP_000965706.1 | -
Aminoacyl-tRNA Aminoacylhydrolase | N-Substituted-Aminoacyl-tRNA + H2O => N-Substituted-Amino-Acid + tRNA | cytosol | 3.1.1.29 | A1S7_RS01240 | -
S-Adenosyl-L-Methionine:2- (3-Carboxy-3-Aminopropyl)-L-Histidine Methyltransferase | Peptide-2-[3-Carboxy-3-(Methylammonio)Propyl]-L-Histidine + S-Adenosyl-L-homocysteine + H+ <=> Peptide-2-(3-Carboxy-3-Aminopropyl)-L-Histidine + S-Adenosyl-L-methionine | cytosol | 2.1.1.98 | WP_000068706.1 | -
alcohol:NAD+ oxidoreductase | 2-Hydroxymethylnaphthalene + NAD+ <=> 2-Naphthaldehyde + H+ + NADH | cytosol | - | A1S7_RS17975 or WP_001058819.1 or A1S7_RS02380 or A1S7_RS14510 or WP_000645210.1 or A1S7_RS19520 or WP_000737372.1 or A1S7_RS22060 or A1S7_RS00880 or A1S7_RS13410 or WP_000646085.1 or A1S7_RS26650 or WP_000234742.1 | -
alcohol:NAD+ oxidoreductase | 1-Hydroxymethylnaphthalene + NAD+ <=> 1-Naphthaldehyde + H+ + NADH | cytosol | - | A1S7_RS19520 or WP_000645210.1 or A1S7_RS02380 or A1S7_RS14510 or WP_001058819.1 or A1S7_RS17975 or WP_000234742.1 or WP_000646085.1 or A1S7_RS26650 or A1S7_RS13410 or A1S7_RS00880 or A1S7_RS22060 or WP_000737372.1 | -
Orthophosphoric-monoester phosphohydrolase (alkaline optimum) | H2O + Phosphate monoester <=> H+ + alcohol + phosphate | cytosol | - | WP_000114256.1 | -
NAD+:peptide-diphthamide N-(ADP-D-ribosyl)transferase | NAD+ + Peptide diphthamide <=> H+ + Nicotinamide + Peptide N-(ADP-D-ribosyl)diphthamide | cytosol | - | WP_000477800.1 or A1S7_RS21305 | -
primary_alcohol:NAD+ oxidoreductase | Primary alcohol + NAD+ <=> Aldehyde + H+ + NADH | cytosol | - | WP_000234742.1 or WP_000646085.1 or A1S7_RS13410 or A1S7_RS26650 or A1S7_RS00880 or A1S7_RS22060 or WP_000737372.1 or A1S7_RS19520 or WP_000645210.1 or A1S7_RS02380 or A1S7_RS14510 or WP_001058819.1 or A1S7_RS17975 | -
[Acetyl-CoA carboxylase] phosphate phosphohydrolase | [Acetyl-CoA carboxylase] phosphate + H2O <=> [Acetyl-CoA carboxylase] + H+ + phosphate | cytosol | - | WP_000482899.1 | -
Peroxidase (Multiple Substrates) | Hydrogen peroxide + methanol => formaldehyde + 2 H2O | cytosol | 1.11.1.21, 1.11.1.6, 1.11.1.7 | (A1S7_RS00345 or A1S7_RS12445) or (WP_001199134.1 or A1S7_RS00345) | -
Secondary_alcohol:NAD+ oxidoreductase | Secondary alcohol + NAD+ <=> H+ + Ketone + NADH | cytosol | - | A1S7_RS22060 or WP_000737372.1 or A1S7_RS26650 or WP_000646085.1 or A1S7_RS13410 or WP_000234742.1 or A1S7_RS00880 or A1S7_RS02380 or A1S7_RS14510 or WP_000645210.1 or A1S7_RS17975 or WP_001058819.1 or A1S7_RS19520 | -

Genes: WP_001090370.1, A1S7_RS00275, WP_001296627.1, WP_001219237.1, A1S7_RS07020, WP_000357259.1, A1S7_RS04340, A1S7_RS20550, WP_000651599.1, WP_000861334.1, WP_000965706.1, A1S7_RS01240, WP_000068706.1, A1S7_RS17975, WP_001058819.1, A1S7_RS02380, A1S7_RS14510, WP_000645210.1, A1S7_RS19520, WP_000737372.1, A1S7_RS22060, A1S7_RS00880, A1S7_RS13410, WP_000646085.1, A1S7_RS26650, WP_000234742.1, WP_000114256.1, WP_000477800.1, A1S7_RS21305, WP_000482899.1, A1S7_RS00345, A1S7_RS12445, WP_001199134.1